AGORA2 Escherichia coli 2866450: Tetrahydrobiopterin metabolism
Organism: Escherichia coli 2866450
3 reactions and 2 genes.

reaction | equation | compartment | EC | gene rule | PMID
6, 7-Dihydropteridine Reductase | 6,7-dihydrobiopterin + H+ + NADH → NAD+ + 5,6,7,8-tetrahydrobiopterin | cytosol | 1.5.1.34 | EC2866450_RS03880 | -
GTP Cyclohydrolase I | GTP + H2O → 7,8-dihydroneopterin 3-triphosphate(4-) + Formate + H+ | cytosol | 3.5.4.16 | 1116028.3.2513_1.peg | -
NADPH:6, 7-Dihydropteridine Oxidoreductase Ec:1.5.1.34 | 6,7-dihydrobiopterin + H+ + NADPH → NADP+ + 5,6,7,8-tetrahydrobiopterin | cytosol | - | EC2866450_RS03880 | -